Organism: Saccharomyces cerevisiae
Category: Metabolic

Description
The biosynthesis of cardiolipin (CL) begins in the endoplasmic reticulum. Glycerone phosphate interacts with an NADPH resulting in the release of NADP and glycerol 3-phosphate. Glycerol 3-phosphate reacts with glycerol-3-phosphate O-acyltransferase resulting in the release of 1-acyl-sn-glycerol 3-phosphate (lysophosphatidic acid or LysoPA). The resulting compound reacts with an acyl-CoA via lysophosphatidate acyltransferase, resulting in the release of a phosphatidic acid (PA or 1,2-diacyl-sn-glycerol 3-phosphate). Phosphatidic acid is transported to the mitochondrial outer membrane. Once in, it gets transported into the mitochondrial inner membrane. The phosphatidic acid reacts with cytidine triphosphate through a phosphatidate cytidyltransferase resulting in the release of a CDP-diacylglycerol (CDP-DG). The resulting compound reacts with a glycerol 3-phosphate through a CDP-diacylglycerol-glycerol-3-phosphate 3-phosphatidyltransferase resulting in the release of cytidine monophosphate and phosphatidylglycerophosphate (PGP). PGP reacts with phosphatidylglycerophosphatase GEP4 resulting in the release of phosphatidylglycerol (PG). PG reacts with a CDP-DG through a cardiolipin synthase resulting in the release of CL and cytidine monophosphate. Cardiolipin remodelling begins with the removal of an acyl chain to form 1-monolysocardiolipin (1-MLCL) via the lipase Cld1p. This is followed by the enzyme Taz1p transferring an acyl chain from a phospholipid (e.g. phosphatidylcholine) to reform cardiolipin.

Proteins
Glycerol-3-phosphate O-acyltransferase 2 (GPT2, P36148); Glycerol-3-phosphate O-acyltransferase 1 (SCT1, P32784); acyl-CoA:lyso-phospholipid acyltransferase (ALE1, Q08548); Probable 1-acyl-sn-glycerol-3-phosphate acyltransferase (SLC1, P33333); Lipase 4 (TGL4, P36165); Lysophosphatidic acid:oleoyl-CoA acyltransferase 1 (LOA1, Q06508); Lipase 5 (TGL5, Q12043); CDP-diacylglycerol--glycerol-3-phosphate 3-phosphatidyltransferase (PGS1, P25578); Phosphatidate cytidylyltransferase, mitochondrial (TAM41, P53230); Phosphatidylglycerophosphatase GEP4, mitochondrial (GEP4, P38812); Protein UPS1, mitochondrial (UPS1, Q05776); Mitochondrial distribution and morphology protein 34 (MDM34, P53083); Phosphatidate cytidylyltransferase (CDS1, P38221); Mitochondrial distribution and morphology protein 35 (MDM35, O60200); Maintenance of mitochondrial morphology protein 1 (MMM1, P41800); Mitochondrial distribution and morphology protein 10 (MDM10, P18409); Mitochondrial distribution and morphology protein 12 (MDM12, Q92328); Cardiolipin synthase (CMP-forming) (CRD1, Q07560); lipase Cldp1 (CENPK1137D_3078, N1P9W4); transacylase Taz1p (CENPK1137D_1833, N1NWI7)

Metabolites
(2E)-Hexadecenoyl-CoA; 1-MLCL(0:0/16:0/16:0/16:0); 1-palmitoylglycerol 3-phosphate; 2-MLCL(16:0/16:0/16:0/0:0); CDP-DG(14:1(11Z)/16:1(11Z)); CDP-DG(16:1(9Z)/22:0); CL(14:1(11Z)/16:1(11Z)/16:1(9Z)/22:0); Coenzyme A; Cytidine monophosphate; Cytidine triphosphate; Glycerol 3-phosphate; Glycerone phosphate; Hydrogen Ion; NADP; NADPH; PA(14:1(11Z)/16:1(11Z)); PG(14:1(11Z)/16:1(11Z)); PGP(14:1(11Z)/16:1(11Z)); Palmityl-CoA; Phosphate; Pyrophosphate; Water

Reactions and transport
1. Hydrogen Ion + Glycerone phosphate + NADPH => NADP + Glycerol 3-phosphate
2. (2E)-Hexadecenoyl-CoA + Glycerol 3-phosphate => Coenzyme A + 1-palmitoylglycerol 3-phosphate; catalysed by Glycerol-3-phosphate O-acyltransferase (GPT2, SCT1)
3. Palmityl-CoA + 1-palmitoylglycerol 3-phosphate => Coenzyme A + PA(14:1(11Z)/16:1(11Z)); catalysed by oleoyl-CoA: lysophosphatidate acyltransferase (LOA1, ALE1, TGL4, SLC1, TGL5)
4. Transport: PA(14:1(11Z)/16:1(11Z)) [Endoplasmic Reticulum] => PA(14:1(11Z)/16:1(11Z)) [Mitochondrial Outer Membrane]; transporter: ERMES COMPLEX (MMM1, MDM12, MDM10, MDM34)
5. Transport: PA(14:1(11Z)/16:1(11Z)) [Mitochondrial Outer Membrane] => PA(14:1(11Z)/16:1(11Z)) [Inner Membrane]; transporter: Ups1/Mdm35p heterodimer (UPS1, MDM35)
6. Cytidine triphosphate + Hydrogen Ion + PA(14:1(11Z)/16:1(11Z)) => CDP-DG(14:1(11Z)/16:1(11Z)) + Pyrophosphate; catalysed by Phosphatidate cytidylyltransferase (CDS1, TAM41); EC 2.7.7.41
7. CDP-DG(14:1(11Z)/16:1(11Z)) + Glycerol 3-phosphate => Cytidine monophosphate + Hydrogen Ion + PGP(14:1(11Z)/16:1(11Z)); catalysed by CDP-diacylglycerol--glycerol-3-phosphate 3-phosphatidyltransferase (PGS1); EC 2.7.8.5
8. Water + PGP(14:1(11Z)/16:1(11Z)) => PG(14:1(11Z)/16:1(11Z)) + Phosphate; catalysed by Phosphatidylglycerophosphatase GEP4, mitochondrial (GEP4); EC 3.1.3.27
9. PG(14:1(11Z)/16:1(11Z)) + CDP-DG(16:1(9Z)/22:0) => Cytidine monophosphate + CL(14:1(11Z)/16:1(11Z)/16:1(9Z)/22:0) + Hydrogen Ion; catalysed by Cardiolipin synthase (CMP-forming) (CRD1); EC 2.7.8.41
10. CL(14:1(11Z)/16:1(11Z)/16:1(9Z)/22:0) => CL(14:1(11Z)/16:1(11Z)/16:1(9Z)/22:0) (the change is not specified)
11. CL(14:1(11Z)/16:1(11Z)/16:1(9Z)/22:0) => 1-MLCL(0:0/16:0/16:0/16:0); catalysed by lipase Cldp1 (CENPK1137D_3078)
12. 1-MLCL(0:0/16:0/16:0/16:0) => 2-MLCL(16:0/16:0/16:0/0:0)
13. 2-MLCL(16:0/16:0/16:0/0:0) => 2-MLCL(16:0/16:0/16:0/0:0) (the change is not specified)
14. 2-MLCL(16:0/16:0/16:0/0:0) => CL(14:1(11Z)/16:1(11Z)/16:1(9Z)/22:0); catalysed by transacylase Taz1p (CENPK1137D_1833)

Pathway: Cardiolipin Biosynthesis CL(14:1(11Z)/16:1(11Z)/16:1(9Z)/22:0) (SMP0009230, PW010088)